One subsystem of Model_iCZ946 (Fabian11lrg/CobraPy-Model-Photosynthesis), a genome-scale metabolic model of an organism or community that the file does not name: 22 reactions and 20 genes.

1. citrate synthase, EC 2.3.3.1
   Acetyl-CoA + H2O + Oxaloacetate => Citrate + CoA + H+  (cytoplasm)
   Genes: maker_Scaffold_496-augustus-gene-0.54

2. aconitate hydratase, EC 4.2.1.3
   Citrate <=> Isocitrate  (cytoplasm)
   Genes: genemark_Scaffold_2059-abinit-gene-0.4 or augustus_masked_Scaffold_2192-abinit-gene-0.4

3. isocitrate dehydrogenase (NADP), EC 1.1.1.42
   Isocitrate + NADP+ <=> 2-Oxoglutarate + CO2 + NADPH  (cytoplasm)
   Genes: maker_Scaffold_126-snap-gene-0.176

4. citrate synthase, mitochondrial, EC 2.3.3.1
   Acetyl-CoA + H2O + Oxaloacetate => Citrate + CoA + H+  (mitochondrion)
   Genes: maker_Scaffold_496-augustus-gene-0.54

5. Aconitate hydratase, mitochondrial, EC 4.2.1.3
   Citrate <=> Isocitrate  (mitochondrion)
   Genes: genemark_Scaffold_2059-abinit-gene-0.4 or augustus_masked_Scaffold_2192-abinit-gene-0.4

6. isocitrate dehydrogenase (NAD), EC 1.1.1.41
   Isocitrate + NAD+ => 2-Oxoglutarate + CO2 + NADH  (mitochondrion)
   Genes: maker_Scaffold_395-augustus-gene-0.52

7. 2-oxoglutarate dehydrogenase E1 component, EC 1.2.4.2
   2-Oxoglutarate + H+ + Lipoamide => CO2 + S-Succinyldihydrolipoamide  (mitochondrion)
   Genes: XM_001692818.1

8. 2-oxoglutarate dehydrogenase E2 component, EC 2.3.1.61
   CoA + H+ + S-Succinyldihydrolipoamide <=> Dihydrolipoamide + Succinyl-CoA  (mitochondrion)
   Genes: maker_Scaffold_463-augustus-gene-0.102

9. succinyl-CoA ligase (GDP-forming), EC 6.2.1.4
   CoA + GTP + Succinate <=> GDP + Phosphate + Succinyl-CoA  (mitochondrion)
   Genes: maker_Scaffold_498-augustus-gene-0.16 and genemark_Scaffold_129-abinit-gene-0.9

10. citrate synthase, glyoxysomal, EC 2.3.3.1
   Acetyl-CoA + H2O + Oxaloacetate => Citrate + CoA + H+  (glyoxysome)
   Genes: maker_Scaffold_496-augustus-gene-0.54

11. Aconitate hydratase, glyoxysome, EC 4.2.1.3
   Citrate <=> Isocitrate  (glyoxysome)
   Genes: genemark_Scaffold_2059-abinit-gene-0.4 or augustus_masked_Scaffold_2192-abinit-gene-0.4

12. malate dehydrogenase, mitochondrial, EC 1.1.1.37
   H+ + NADH + Oxaloacetate <=> L-Malate + NAD+  (mitochondrion)
   Genes: maker_Scaffold_1124-augustus-gene-0.49

13. fumarate hydratase, EC 4.2.1.2
   Fumarate + H2O <=> L-Malate  (mitochondrion)
   Genes: maker_Scaffold_21-augustus-gene-0.94

14. malate dehydrogenase (NAD), EC 1.1.1.37
   H+ + NADH + Oxaloacetate <=> L-Malate + NAD+  (glyoxysome)
   Genes: maker_Scaffold_33-augustus-gene-0.119

15. Isocitrate dehydrogenase (NADP+), reversible, EC 1.1.1.42
   Isocitrate + NADP+ <=> 2-Oxoglutarate + CO2 + NADPH  (chloroplast)
   Genes: maker_Scaffold_126-snap-gene-0.176

16. succinyl-CoA ligase (ADP-forming), EC 6.2.1.5
   ATP + CoA + H+ + Succinate => ADP + Phosphate + Succinyl-CoA  (mitochondrion)
   Genes: maker_Scaffold_498-augustus-gene-0.16 and genemark_Scaffold_129-abinit-gene-0.9

17. succinate dehydrogenase (ubiquinone), EC 1.3.5.1
   Ubiquinone + Succinate <=> Fumarate + Ubiquinol  (mitochondrion)
   Genes: GL433843.1.181 and genemark_Scaffold_568-abinit-gene-0.21 and maker_Scaffold_643-augustus-gene-0.64

18. succinate dehydrogenase Complex II, EC 1.3.99.1
   FAD + Succinate => FADH2 + Fumarate  (mitochondrion)
   Genes: XM_001689790.1

19. phosphoenolpyruvate carboxykinase, mitochondria, EC 4.1.1.49
   ATP + Oxaloacetate => ADP + CO2 + Phosphoenolpyruvate  (mitochondrion)
   Genes: maker_Scaffold_1178-augustus-gene-0.46 or maker_Scaffold_1214-augustus-gene-0.70

20. phosphoenolpyruvate carboxykinase, EC 4.1.1.49
   ATP + Oxaloacetate => ADP + CO2 + Phosphoenolpyruvate  (cytoplasm)
   Genes: maker_Scaffold_1178-augustus-gene-0.46 or maker_Scaffold_1214-augustus-gene-0.70

21. malate dehydrogenase, chloroplast, EC 1.1.1.37
   H+ + NADH + Oxaloacetate => L-Malate + NAD+  (chloroplast)
   Genes: maker_Scaffold_895-snap-gene-0.40

22. malate dehydrogenase, chloroplast (NADP), EC 3.6.1.18
   L-Malate + NADP+ => H+ + NADPH + Oxaloacetate  (chloroplast)
   Genes: maker_Scaffold_1358-augustus-gene-0.13

Genes: genemark_Scaffold_2059-abinit-gene-0.4, augustus_masked_Scaffold_2192-abinit-gene-0.4, maker_Scaffold_463-augustus-gene-0.102, XM_001692818.1, maker_Scaffold_496-augustus-gene-0.54, maker_Scaffold_395-augustus-gene-0.52, maker_Scaffold_498-augustus-gene-0.16, genemark_Scaffold_129-abinit-gene-0.9, maker_Scaffold_895-snap-gene-0.40, maker_Scaffold_1124-augustus-gene-0.49, maker_Scaffold_33-augustus-gene-0.119, maker_Scaffold_21-augustus-gene-0.94, maker_Scaffold_126-snap-gene-0.176, GL433843.1.181, genemark_Scaffold_568-abinit-gene-0.21, maker_Scaffold_643-augustus-gene-0.64, XM_001689790.1, maker_Scaffold_1178-augustus-gene-0.46, maker_Scaffold_1214-augustus-gene-0.70, maker_Scaffold_1358-augustus-gene-0.13

Subsystem: TCA cycle